A KEGG organism pathway
Organism: Rhodoferax sediminis CHu59-6-5 (Prokaryotes > Bacteria > Betaproteobacteria > Rhodoferax) (part 2 of 2)
Derived from the reference map by orthology, which does not show that the pathway is active here.

[Reaction sequence 13]
(1) Octanoyl-[acp] => [Lipoyl-carrier protein E2]-N6-octanoyl-L-lysine. Octanoyl-[acp] + Lipoyl-carrier protein E2 <=> [Lipoyl-carrier protein E2]-N6-octanoyl-L-lysine + Acyl-carrier protein (R12427, EC 2.3.1.181). Catalysed by lipoyl(octanoyl) transferase: lipB (EUB48_20100).
(2) [Lipoyl-carrier protein E2]-N6-octanoyl-L-lysine => Enzyme N6-(dihydrolipoyl)lysine. [Lipoyl-carrier protein E2]-N6-octanoyl-L-lysine + [Fe-S] cluster scaffold protein carrying a [4Fe-4S]2+ cluster + 2 S-Adenosyl-L-methionine + 2 Reduced [2Fe-2S] ferredoxin + 8 H+ <=> Enzyme N6-(dihydrolipoyl)lysine + [Fe-S] cluster scaffold protein + 2 Hydrogen sulfide + 4 Fe2+ + 2 L-Methionine + 2 5'-Deoxyadenosine + 2 Oxidized [2Fe-2S] ferredoxin (R12423, EC 2.8.1.8). Catalysed by lipoyl synthase: lipA (EUB48_02110), lipA (EUB48_20105).
(3) From the substrate of step 1: Octanoyl-[acp] => [Glycine cleavage system H]-N6-octanoyl-L-lysine. Octanoyl-[acp] + Glycine cleavage system H <=> [Glycine cleavage system H]-N6-octanoyl-L-lysine + Acyl-carrier protein (R12428, EC 2.3.1.181). Catalysed by lipoyl(octanoyl) transferase: lipB.
(4) [Glycine cleavage system H]-N6-octanoyl-L-lysine => Dihydrolipoylprotein. [Glycine cleavage system H]-N6-octanoyl-L-lysine + [Fe-S] cluster scaffold protein carrying a [4Fe-4S]2+ cluster + 2 S-Adenosyl-L-methionine + 2 Reduced [2Fe-2S] ferredoxin + 8 H+ <=> Dihydrolipoylprotein + [Fe-S] cluster scaffold protein + 2 Hydrogen sulfide + 4 Fe2+ + 2 L-Methionine + 2 5'-Deoxyadenosine + 2 Oxidized [2Fe-2S] ferredoxin (R12424, EC 2.8.1.8). Catalysed by lipoyl synthase: lipA.

[Reaction sequence 14]
(1) L-Glutamate => gamma-L-Glutamyl-L-cysteine. ATP + L-Glutamate + L-Cysteine <=> ADP + Orthophosphate + gamma-L-Glutamyl-L-cysteine (R00894, EC 6.3.2.2). Catalysed by glutamate---cysteine ligase: gshA (EUB48_01085), EUB48_14555.
(2) gamma-L-Glutamyl-L-cysteine => Glutathione. ATP + gamma-L-Glutamyl-L-cysteine + Glycine <=> ADP + Orthophosphate + Glutathione (R00497, EC 6.3.2.3). Catalysed by glutathione synthase: EUB48_01100.

[Reaction sequence 15 (genes listed for only part of it)]
(1) Malonyl-[acyl-carrier protein] => Malonyl-[acp] methyl ester. S-Adenosyl-L-methionine + Malonyl-[acyl-carrier protein] <=> S-Adenosyl-L-homocysteine + Malonyl-[acp] methyl ester (R09543, EC 2.1.1.197). Catalysed by malonyl-CoA O-methyltransferase: EUB48_17840.
(2) Malonyl-[acp] methyl ester => 3-Ketoglutaryl-[acp] methyl ester. Malonyl-[acp] methyl ester + Malonyl-[acyl-carrier protein] <=> 3-Ketoglutaryl-[acp] methyl ester + CO2 + Acyl-carrier protein (R10115, EC 2.3.1.179, 2.3.1.41). Catalysed by 3-oxoacyl-[acyl-carrier-protein] synthase I: EUB48_01160, EUB48_19970; 3-oxoacyl-[acyl-carrier-protein] synthase II: fabF (EUB48_17480).
(3) 3-Ketoglutaryl-[acp] methyl ester => 3-Hydroxyglutaryl-[acp] methyl ester. 3-Ketoglutaryl-[acp] methyl ester + NADPH + H+ <=> 3-Hydroxyglutaryl-[acp] methyl ester + NADP+ (R10116, EC 1.1.1.100). Catalysed by 3-oxoacyl-[acyl-carrier protein] reductase: fabG (EUB48_01175), EUB48_05435, EUB48_08155, EUB48_09640, EUB48_14965, EUB48_16260, fabG (EUB48_17490).
(4) 3-Hydroxyglutaryl-[acp] methyl ester => Enoylglutaryl-[acp] methyl ester. 3-Hydroxyglutaryl-[acp] methyl ester <=> Enoylglutaryl-[acp] methyl ester + H2O (R10117, EC 4.2.1.59). Catalysed by 3-hydroxyacyl-[acyl-carrier-protein] dehydratase: EUB48_01135, fabZ (EUB48_09290).
(5) Enoylglutaryl-[acp] methyl ester => Glutaryl-[acp] methyl ester. Enoylglutaryl-[acp] methyl ester + NADPH + H+ <=> Glutaryl-[acp] methyl ester + NADP+ (R10118, EC 1.3.1.10). Catalysed by enoyl-[acyl-carrier protein] reductase I: fabI (EUB48_10170).
(6) Glutaryl-[acp] methyl ester => 3-Ketopimeloyl-[acp] methyl ester. Glutaryl-[acp] methyl ester + Malonyl-[acyl-carrier protein] <=> 3-Ketopimeloyl-[acp] methyl ester + CO2 + Acyl-carrier protein (R10119, EC 2.3.1.179, 2.3.1.41). Catalysed by 3-oxoacyl-[acyl-carrier-protein] synthase I: EUB48_01160, EUB48_19970; 3-oxoacyl-[acyl-carrier-protein] synthase II: fabF.
(7) 3-Ketopimeloyl-[acp] methyl ester => 3-Hydroxypimeloyl-[acp] methyl ester. 3-Ketopimeloyl-[acp] methyl ester + NADPH + H+ <=> 3-Hydroxypimeloyl-[acp] methyl ester + NADP+ (R10120, EC 1.1.1.100). Catalysed by 3-oxoacyl-[acyl-carrier protein] reductase: fabG, EUB48_05435, EUB48_08155, EUB48_09640, EUB48_14965, EUB48_16260.
(8) 3-Hydroxypimeloyl-[acp] methyl ester => Enoylpimeloyl-[acp] methyl ester. 3-Hydroxypimeloyl-[acp] methyl ester <=> Enoylpimeloyl-[acp] methyl ester + H2O (R10121, EC 4.2.1.59). Catalysed by 3-hydroxyacyl-[acyl-carrier-protein] dehydratase: EUB48_01135, fabZ.
(9) Enoylpimeloyl-[acp] methyl ester => Pimeloyl-[acyl-carrier protein] methyl ester. Enoylpimeloyl-[acp] methyl ester + NADPH + H+ <=> Pimeloyl-[acyl-carrier protein] methyl ester + NADP+ (R10122, EC 1.3.1.10). Catalysed by enoyl-[acyl-carrier protein] reductase I: fabI.
(10) Pimeloyl-[acyl-carrier protein] methyl ester => Pimeloyl-[acyl-carrier protein]. Reaction R09725. No gene is listed for this step.

[Reaction sequence 16]
(1) L-Glutamine => Carbamoyl phosphate. 2 ATP + L-Glutamine + HCO3- + H2O <=> 2 ADP + Orthophosphate + L-Glutamate + Carbamoyl phosphate (R00575, EC 6.3.5.5). Catalysed by carbamoyl-phosphate synthase large subunit: carB (EUB48_09320); carbamoyl-phosphate synthase small subunit: carA (EUB48_09315).
(2) Carbamoyl phosphate => N-Carbamoyl-L-aspartate. Carbamoyl phosphate + L-Aspartate <=> Orthophosphate + N-Carbamoyl-L-aspartate (R01397, EC 2.1.3.2). Catalysed by aspartate carbamoyltransferase catalytic subunit: EUB48_18010.
(3) N-Carbamoyl-L-aspartate => (S)-Dihydroorotate. (S)-Dihydroorotate + H2O <=> N-Carbamoyl-L-aspartate (R01993, EC 3.5.2.3). Catalysed by dihydroorotase: EUB48_18005, EUB48_18525.
(4) (S)-Dihydroorotate => Orotate. (S)-Dihydroorotate + Quinone <=> Orotate + Hydroquinone (R01868, EC 1.3.5.2). Catalysed by dihydroorotate dehydrogenase: EUB48_11680.
(5) Orotate + 5-Phospho-alpha-D-ribose 1-diphosphate => Orotidine 5'-phosphate. Orotidine 5'-phosphate + Diphosphate <=> Orotate + 5-Phospho-alpha-D-ribose 1-diphosphate (R01870, EC 2.4.2.10). Catalysed by orotate phosphoribosyltransferase: EUB48_20415.
(6) Orotidine 5'-phosphate => UMP. Orotidine 5'-phosphate <=> UMP + CO2 (R00965, EC 4.1.1.23). Catalysed by orotidine-5'-phosphate decarboxylase: pyrF (EUB48_00920).

[Reaction sequence 17 (genes listed for only part of it)]
(1) L-Tryptophan => L-Formylkynurenine. L-Tryptophan + Oxygen <=> L-Formylkynurenine (R00678, EC 1.13.11.11). Catalysed by tryptophan 2,3-dioxygenase: kynA (EUB48_17245).
(2) L-Formylkynurenine => L-Kynurenine. L-Formylkynurenine + H2O <=> Formate + L-Kynurenine (R01959, EC 3.5.1.9). Catalysed by arylformamidase: kynB (EUB48_17235).
(3) L-Kynurenine => 3-Hydroxy-L-kynurenine. Reaction R01960. No gene is listed for this step.
(4) 3-Hydroxy-L-kynurenine => 3-Hydroxyanthranilate. 3-Hydroxy-L-kynurenine + H2O <=> 3-Hydroxyanthranilate + L-Alanine (R02668, EC 3.7.1.3). Catalysed by kynureninase: kynU (EUB48_17240).
(5) 3-Hydroxyanthranilate => 2-Amino-3-carboxymuconate semialdehyde. Reaction R02665. No gene is listed for this step.
(6) 2-Amino-3-carboxymuconate semialdehyde => Quinolinate. Quinolinate + H2O <=> 2-Amino-3-carboxymuconate semialdehyde (R04293). Non-enzymatic.
(7) Quinolinate => Nicotinate D-ribonucleotide. Reaction R03348 (nadC), as in step 3 of reaction sequence 7.
(8) Nicotinate D-ribonucleotide => Deamino-NAD+. Reaction R03005 (nadD), as in step 4 of reaction sequence 7.
(9) Deamino-NAD+ => NAD+. Reaction R00257 (EUB48_09690), as in step 5 of reaction sequence 7.

[Reaction sequence 18 (genes listed for only part of it)]
(1) Sulfur-carrier protein => Adenylyl-[sulfur-carrier protein]. Reaction R07459. No gene is listed for this step.
(2) Adenylyl-[sulfur-carrier protein] => Thiocarboxy-[sulfur-carrier protein]. Reaction R07461. No gene is listed for this step.
(3) New starting compound: Glycine => Iminoglycine. Glycine + Oxygen <=> Iminoglycine + Hydrogen peroxide (R07463, EC 1.4.3.19). Catalysed by glycine oxidase: EUB48_09930.
(4) 1-Deoxy-D-xylulose 5-phosphate + Iminoglycine + Thiocarboxy-[sulfur-carrier protein] => 2-[(2R,5Z)-2-Carboxy-4-methylthiazol-5(2H)-ylidene]ethyl phosphate. 1-Deoxy-D-xylulose 5-phosphate + Iminoglycine + Thiocarboxy-[sulfur-carrier protein] <=> 2-[(2R,5Z)-2-Carboxy-4-methylthiazol-5(2H)-ylidene]ethyl phosphate + Sulfur-carrier protein + 2 H2O (R10247, EC 2.8.1.10). Catalysed by thiazole synthase: EUB48_09920.
(5) 2-[(2R,5Z)-2-Carboxy-4-methylthiazol-5(2H)-ylidene]ethyl phosphate => 2-(2-Carboxy-4-methylthiazol-5-yl)ethyl phosphate. Reaction R09977. No gene is listed for this step.
(6) New starting compound: Aminoimidazole ribotide => 4-Amino-2-methyl-5-(phosphooxymethyl)pyrimidine. Aminoimidazole ribotide + S-Adenosyl-L-methionine <=> 4-Amino-2-methyl-5-(phosphooxymethyl)pyrimidine + 5'-Deoxyadenosine + L-Methionine + Formate + CO (R03472, EC 4.1.99.17). Catalysed by phosphomethylpyrimidine synthase: thiC (EUB48_02010).
(7) 4-Amino-2-methyl-5-(phosphooxymethyl)pyrimidine => 4-Amino-5-hydroxymethyl-2-methylpyrimidine diphosphate. ATP + 4-Amino-2-methyl-5-(phosphooxymethyl)pyrimidine <=> ADP + 4-Amino-5-hydroxymethyl-2-methylpyrimidine diphosphate (R04509, EC 2.7.4.7). Catalysed by hydroxymethylpyrimidine/phosphomethylpyrimidine kinase: thiD (EUB48_09935), EUB48_18060.
(8) 4-Amino-5-hydroxymethyl-2-methylpyrimidine diphosphate + 2-(2-Carboxy-4-methylthiazol-5-yl)ethyl phosphate => Thiamin monophosphate. 4-Amino-5-hydroxymethyl-2-methylpyrimidine diphosphate + 2-(2-Carboxy-4-methylthiazol-5-yl)ethyl phosphate <=> Thiamin monophosphate + Diphosphate + CO2 (R10712, EC 2.5.1.3). Catalysed by thiamine-phosphate pyrophosphorylase: EUB48_09915.
(9) Thiamin monophosphate => Thiamin diphosphate. ATP + Thiamin monophosphate <=> ADP + Thiamin diphosphate (R00617, EC 2.7.4.16). Catalysed by thiamine-monophosphate kinase: thiL (EUB48_01350).

[Reaction sequence 19 (genes listed for only part of it)]
(1) D-Erythrose 4-phosphate <=> 4-Phospho-D-erythronate. Reaction R01825. No gene is listed for this step.
(2) 4-Phospho-D-erythronate <=> 2-Oxo-3-hydroxy-4-phosphobutanoate. Reaction R04210. No gene is listed for this step.
(3) 2-Oxo-3-hydroxy-4-phosphobutanoate <=> O-Phospho-4-hydroxy-L-threonine. O-Phospho-4-hydroxy-L-threonine + 2-Oxoglutarate <=> 2-Oxo-3-hydroxy-4-phosphobutanoate + L-Glutamate (R05085, EC 2.6.1.52). Catalysed by phosphoserine aminotransferase: serC (EUB48_06820).
(4) O-Phospho-4-hydroxy-L-threonine => 2-Amino-3-oxo-4-phosphonooxybutyrate. O-Phospho-4-hydroxy-L-threonine + NAD+ <=> 2-Amino-3-oxo-4-phosphonooxybutyrate + NADH + H+ (R05681, EC 1.1.1.262). Catalysed by 4-hydroxythreonine-4-phosphate dehydrogenase: pdxA (EUB48_04005).
(5) 2-Amino-3-oxo-4-phosphonooxybutyrate => 3-Amino-2-oxopropyl phosphate. 2-Amino-3-oxo-4-phosphonooxybutyrate <=> 3-Amino-2-oxopropyl phosphate + CO2 (R07406, EC 1.1.1.262). Catalysed by 4-hydroxythreonine-4-phosphate dehydrogenase: pdxA.
(6) 3-Amino-2-oxopropyl phosphate => Pyridoxine phosphate. 3-Amino-2-oxopropyl phosphate + 1-Deoxy-D-xylulose 5-phosphate <=> Pyridoxine phosphate + Orthophosphate + 2 H2O (R05838, EC 2.6.99.2). Catalysed by pyridoxine 5-phosphate synthase: EUB48_17420.
(7) Pyridoxine phosphate => Pyridoxal phosphate. Pyridoxine phosphate + Oxygen <=> Hydrogen peroxide + Pyridoxal phosphate (R00278, EC 1.4.3.5). Catalysed by pyridoxamine 5'-phosphate oxidase: pdxH (EUB48_14785).

[Reaction sequence 20 (genes listed for only part of it)]
(1) Tetrahydrofolate => 5,10-Methylenetetrahydrofolate. 5,10-Methylenetetrahydrofolate + Glycine + H2O <=> Tetrahydrofolate + L-Serine (R00945, EC 2.1.2.1). Catalysed by glycine hydroxymethyltransferase: EUB48_07720.
(2) 5,10-Methylenetetrahydrofolate <=> 5,10-Methenyltetrahydrofolate. 5,10-Methylenetetrahydrofolate + NADP+ <=> 5,10-Methenyltetrahydrofolate + NADPH (R01220, EC 1.5.1.5). Catalysed by methylenetetrahydrofolate dehydrogenase (NADP+) / methenyltetrahydrofolate cyclohydrolase: folD (EUB48_11660).
(3) 5,10-Methenyltetrahydrofolate <=> 10-Formyltetrahydrofolate. 5,10-Methenyltetrahydrofolate + H2O <=> 10-Formyltetrahydrofolate + H+ (R01655, EC 3.5.4.9). Catalysed by methylenetetrahydrofolate dehydrogenase (NADP+) / methenyltetrahydrofolate cyclohydrolase: folD.
(4) 10-Formyltetrahydrofolate => Tetrahydrofolate. Reaction R00943. No gene is listed for this step.

[Further reactions]
  Uroporphyrinogen III => Precorrin 2. 2 S-Adenosyl-L-methionine + Uroporphyrinogen III <=> 2 S-Adenosyl-L-homocysteine + Precorrin 2 (R03194, EC 2.1.1.107). Catalysed by uroporphyrin-III C-methyltransferase: cobA (EUB48_14230); uroporphyrin-III C-methyltransferase: EUB48_17560.
  Sirohydrochlorin => Cobalt-sirohydrochlorin. Sirohydrochlorin + Cobalt ion <=> Cobalt-sirohydrochlorin + 2 H+ (R05807, EC 4.99.1.3). Catalysed by sirohydrochlorin cobaltochelatase: EUB48_10110.
  Cobyrinate => Cob(II)yrinate a,c diamide. Cobyrinate + 2 L-Glutamine + 2 ATP + 2 H2O <=> Cob(II)yrinate a,c diamide + 2 L-Glutamate + 2 ADP + 2 Orthophosphate (R05815, EC 6.3.5.11). Catalysed by cobyrinic acid a,c-diamide synthase: EUB48_03105, EUB48_08700.
  2-Succinylbenzoyl-CoA => 1,4-Dihydroxy-2-naphthoyl-CoA. 2-Succinylbenzoyl-CoA <=> 1,4-Dihydroxy-2-naphthoyl-CoA + H2O (R07263, EC 4.1.3.36). Catalysed by naphthoate synthase: EUB48_15760.
  1,4-Dihydroxy-2-naphthoyl-CoA => 1,4-Dihydroxy-2-naphthoate. 1,4-Dihydroxy-2-naphthoyl-CoA + H2O <=> 1,4-Dihydroxy-2-naphthoate + CoA (R07262, EC 3.1.2.28). Catalysed by 1,4-dihydroxy-2-naphthoyl-CoA hydrolase: EUB48_20990.
  Hydrogenobyrinate => Hydrogenobyrinate a,c diamide. Hydrogenobyrinate + 2 L-Glutamine + 2 ATP + 2 H2O <=> Hydrogenobyrinate a,c diamide + 2 Orthophosphate + 2 L-Glutamate + 2 ADP (R05224, EC 6.3.5.9). Catalysed by cobyrinic acid a,c-diamide synthase: EUB48_03105, EUB48_08700.
  Hydrogenobyrinate a,c diamide => Cob(II)yrinate a,c diamide. Hydrogenobyrinate a,c diamide + Cobalt ion + ATP + H2O <=> Cob(II)yrinate a,c diamide + Orthophosphate + ADP + H+ (R05227, EC 6.6.1.2). Catalysed by cobaltochelatase CobS: EUB48_15030; cobaltochelatase CobT: EUB48_15035.
  Demethylmenaquinol => Menaquinol. Demethylmenaquinol + S-Adenosyl-L-methionine <=> Menaquinol + S-Adenosyl-L-homocysteine (R09736, EC 2.1.1.163). Catalysed by demethylmenaquinone methyltransferase / 2-methoxy-6-polyprenyl-1,4-benzoquinol methylase: ubiE.
  5-Methoxy-2-methyl-3-(all-trans-polyprenyl)benzene-1,4-diol => 3-Demethylubiquinol. 5-Methoxy-2-methyl-3-(all-trans-polyprenyl)benzene-1,4-diol + Reduced acceptor + Oxygen <=> 3-Demethylubiquinol + Acceptor + H2O (R12067, EC 1.14.99.60). Catalysed by 3-demethoxyubiquinol 3-hydroxylase: coq7 (EUB48_02830).
  Coproporphyrin III => Fe-coproporphyrin III. Fe-coproporphyrin III + 2 H+ <=> Coproporphyrin III + Fe2+ (R11329, EC 4.99.1.9). Catalysed by protoporphyrin/coproporphyrin ferrochelatase: EUB48_08290.
  D-Glucose 1-phosphate => UDP-glucose. UTP + D-Glucose 1-phosphate <=> Diphosphate + UDP-glucose (R00289, EC 2.7.7.9). Catalysed by UTP--glucose-1-phosphate uridylyltransferase: galU (EUB48_17770).
  3-Aminopropanal => beta-Alanine. 3-Aminopropanal + NAD+ + H2O <=> beta-Alanine + NADH + H+ (R00904, EC 1.2.1.3). Catalysed by aldehyde dehydrogenase (NAD+): EUB48_09645, EUB48_15895.
  8-Amino-7-(carboxyamino)nonanoate => Dethiobiotin. 8-Amino-7-(carboxyamino)nonanoate + ATP <=> Dethiobiotin + ADP + Orthophosphate (R12934, EC 6.3.3.3). Catalysed by dethiobiotin synthetase: bioD.
  Chorismate => 4-Amino-4-deoxychorismate. Chorismate + L-Glutamine <=> 4-Amino-4-deoxychorismate + L-Glutamate (R01716, EC 2.6.1.85). Catalysed by para-aminobenzoate synthetase / 4-amino-4-deoxychorismate lyase: pabB (EUB48_12535), pabB (EUB48_15475).
  4-Amino-4-deoxychorismate => 4-Aminobenzoate. 4-Amino-4-deoxychorismate <=> 4-Aminobenzoate + Pyruvate (R05553, EC 4.1.3.38). Catalysed by para-aminobenzoate synthetase / 4-amino-4-deoxychorismate lyase: pabB.
  Phylloquinone => Phylloquinol. Phylloquinone + NADH + H+ <=> Phylloquinol + NAD+ (R03816, EC 1.6.5.2). Catalysed by NAD(P)H dehydrogenase (quinone): EUB48_07605.
  Heme => Heme O. Heme + H2O + trans,trans-Farnesyl diphosphate <=> Heme O + Diphosphate (R07411, EC 2.5.1.141). Catalysed by heme o synthase: EUB48_17785.
  Heme O => Heme A. Heme O + H2O + 2 Acceptor <=> Heme A + 2 Reduced acceptor (R07412, EC 1.17.99.9). Catalysed by heme a synthase: EUB48_17790.
  GTP => 7,8-Dihydroneopterin 3'-triphosphate. GTP + H2O <=> 7,8-Dihydroneopterin 3'-triphosphate + Formate (R00424, EC 3.5.4.16). Catalysed by GTP cyclohydrolase IA: EUB48_00320, EUB48_04740.
  4-Methyl-5-(2-phosphooxyethyl)thiazole + 4-Amino-5-hydroxymethyl-2-methylpyrimidine diphosphate => Thiamin monophosphate. 4-Amino-5-hydroxymethyl-2-methylpyrimidine diphosphate + 4-Methyl-5-(2-phosphooxyethyl)thiazole <=> Diphosphate + Thiamin monophosphate (R03223, EC 2.5.1.3). Catalysed by thiamine-phosphate pyrophosphorylase: EUB48_09915.
  Menaquinone => Menaquinol. Menaquinone + H+ + NADH <=> Menaquinol + NAD+ (R02964, EC 1.6.5.2). Catalysed by NAD(P)H dehydrogenase (quinone): EUB48_07605.
  NAD+ => NADP+. ATP + NAD+ <=> ADP + NADP+ (R00104, EC 2.7.1.23). Catalysed by NAD+ kinase: EUB48_06095.
  Dihydrofolate <=> Folate. Dihydrofolate + NAD+ <=> Folate + NADH + H+ (R02235, EC 1.5.1.3). Catalysed by dihydrofolate reductase: EUB48_06920.
  Folate => Tetrahydrofolate. Tetrahydrofolate + 2 NAD+ <=> Folate + 2 NADH + 2 H+ (R00937, EC 1.5.1.3). Catalysed by dihydrofolate reductase: EUB48_06920.
  Tetrahydrofolate <=> THF-L-glutamate. ATP + Tetrahydrofolate + L-Glutamate <=> ADP + Orthophosphate + THF-L-glutamate (R00942, EC 6.3.2.17). Catalysed by dihydrofolate synthase / folylpolyglutamate synthase: folC.
  Folate => Tetrahydrofolate. Tetrahydrofolate + 2 NADP+ <=> Folate + 2 NADPH + 2 H+ (R00940, EC 1.5.1.3). Catalysed by dihydrofolate reductase: EUB48_06920.
  Dihydrofolate <=> Folate. Dihydrofolate + NADP+ <=> Folate + NADPH + H+ (R02236, EC 1.5.1.3). Catalysed by dihydrofolate reductase: EUB48_06920.
  4-Amino-5-hydroxymethyl-2-methylpyrimidine => 4-Amino-2-methyl-5-(phosphooxymethyl)pyrimidine. ATP + 4-Amino-5-hydroxymethyl-2-methylpyrimidine <=> ADP + 4-Amino-2-methyl-5-(phosphooxymethyl)pyrimidine (R03471, EC 2.7.1.49). Catalysed by hydroxymethylpyrimidine/phosphomethylpyrimidine kinase: thiD, EUB48_18060.
  Enzyme N6-(dihydrolipoyl)lysine <=> Enzyme N6-(lipoyl)lysine. Enzyme N6-(dihydrolipoyl)lysine + NAD+ <=> Enzyme N6-(lipoyl)lysine + NADH + H+ (R07618, EC 1.8.1.4). Catalysed by dihydrolipoyl dehydrogenase: lpdA (EUB48_11475), lpdA (EUB48_11530), lpdA (EUB48_11630).
  L-Methionine => S-Adenosyl-L-methionine. Orthophosphate + Diphosphate + S-Adenosyl-L-methionine <=> ATP + L-Methionine + H2O (R00177, EC 2.5.1.6). Catalysed by S-adenosylmethionine synthetase: EUB48_03720.
  Nicotinate => Nicotinate D-ribonucleotide. Nicotinate D-ribonucleotide + Diphosphate + ADP + Orthophosphate <=> Nicotinate + 5-Phospho-alpha-D-ribose 1-diphosphate + ATP + H2O + H+ (R01724, EC 6.3.4.21). Catalysed by nicotinate phosphoribosyltransferase: pncB (EUB48_12670).
  Cob(I)alamin => Cobamide coenzyme. ATP + Cob(I)alamin <=> Triphosphate + Cobamide coenzyme (R01492, EC 2.5.1.17). Catalysed by cob(I)alamin adenosyltransferase: EUB48_20995; cob(I)alamin adenosyltransferase: cobO.
  3-(4-Hydroxyphenyl)pyruvate => Homogentisate. 3-(4-Hydroxyphenyl)pyruvate + Oxygen <=> Homogentisate + CO2 (R02521, EC 1.13.11.27). Catalysed by 4-hydroxyphenylpyruvate dioxygenase: hppD (EUB48_01920).
  L-Cysteine => [Enzyme]-S-sulfanylcysteine. [Enzyme]-cysteine + L-Cysteine <=> [Enzyme]-S-sulfanylcysteine + L-Alanine (R07460, EC 2.8.1.7). Catalysed by cysteine desulfurase: EUB48_11755.
  Reduced FMN => Dimethylbenzimidazole. Reduced FMN + Oxygen <=> Dimethylbenzimidazole + D-Erythrose 4-phosphate + H2O (R09083, EC 1.13.11.79). Catalysed by 5,6-dimethylbenzimidazole synthase: bluB (EUB48_03070).
  7,8-Dihydrobiopterin => Tetrahydrobiopterin. Tetrahydrobiopterin + NADP+ <=> 7,8-Dihydrobiopterin + NADPH + H+ (R11765, EC 1.5.1.3). Catalysed by dihydrofolate reductase: EUB48_06920.
  THF-polyglutamate <=> THF-polyglutamate. ATP + THF-polyglutamate(n) + L-Glutamate <=> ADP + Orthophosphate + THF-polyglutamate(n+1) (R04241, EC 6.3.2.17). Catalysed by dihydrofolate synthase / folylpolyglutamate synthase: folC.

[Other genes on the map]
  EUB48_13250: sterol-binding protein [K24843]

The pathway described above: Biosynthesis of cofactors - Rhodoferax sediminis CHu59-6-5
KEGG pathway rhf01240

[Modules complete in this genome]
  Riboflavin biosynthesis, plants and bacteria, GTP => riboflavin/FMN/FAD (M00125)
  Tetrahydrofolate biosynthesis, GTP => THF (M00126)
  Adenine ribonucleotide biosynthesis, IMP => ADP,ATP (M00049)
  Pyrimidine ribonucleotide biosynthesis, UMP => UDP/UTP,CDP/CTP (M00052)
  NAD biosynthesis, aspartate => quinolinate => NAD (M00115)
  Glutathione biosynthesis, glutamate => glutathione (M00118)
  Pantothenate biosynthesis, valine/L-aspartate => pantothenate (M00119)
  Coenzyme A biosynthesis, pantothenate => CoA (M00120)
  Heme biosynthesis, plants and bacteria, glutamate => heme (M00121)
  Cobalamin biosynthesis, cobyrinate a,c-diamide => cobalamin (M00122)
  Biotin biosynthesis, pimeloyl-ACP/CoA => biotin (M00123)
  Lipoic acid biosynthesis, plants and bacteria, octanoyl-ACP => dihydrolipoyl-E2/H (M00881)
  Molybdenum cofactor biosynthesis, GTP => molybdenum cofactor (M00880)
  Ubiquinone biosynthesis, O2-independent, prokaryotes, chorismate (+ polyprenyl-PP) => ubiquinol (M00989)
